AGORA2 Streptococcus mutans SM4: Purine catabolism
Organism: Streptococcus mutans SM4
15 reactions and 17 genes.

1. 5aizc decarboxylase, EC 4.1.1.21
   5-amino-1-(5-phospho-D-ribosyl)imidazole-4-carboxylate + H+ -> 5-amino-1-(5-phospho-D-ribosyl)imidazole + CO2  (cytosol)
   Genes: (SMU97_RS03310 and SMU97_RS03305) or SMU97_RS03305 or SMU97_RS03310

2. 5-Hydroxyisourate amidohydrolase
   5-Hydroxyisourate + H2O <-> 5-Hydroxy-2-oxo-4-ureido-2,5-dihydro-1H-imidazole-5-carboxylate + H+  (cytosol)
   Genes: SMU97_RS00850 or WP_002269340.1

3. Adenosine Deaminase, EC 3.5.4.4
   Adenosine + H2O + H+ -> Inosine + Ammonium  (cytosol)
   Genes: WP_002306028.1 or SMU97_RS01465

4. Purine-Nucleoside Phosphorylase (Inosine), EC 2.4.2.1, 2.4.2.15
   Inosine + phosphate <-> Hypoxanthine + alpha-D-Ribose 1-phosphate  (cytosol)
   Genes: (SMU97_RS06005 or SMU97_RS06015) or (deoD or WP_002265569.1 or WP_002264227.1)

5. Purine-Nucleoside Phosphorylase (Deoxyinosine), EC 2.4.2.1, 2.4.2.4
   Deoxyinosine + phosphate <-> 2-Deoxy-D-ribose 1-phosphate + Hypoxanthine  (cytosol)
   Genes: (SMU97_RS06005 or SMU97_RS06015) or (deoD or WP_002265569.1 or WP_002264227.1)

6. Purine-Nucleoside Phosphorylase (Deoxyadenosine), EC 2.4.2.1
   2-deoxyadenosine + phosphate <-> 2-Deoxy-D-ribose 1-phosphate + Adenine  (cytosol)
   Genes: (SMU97_RS06015 or SMU97_RS06005) or (WP_002265569.1 or deoD or WP_002264227.1)

7. Purine-Nucleoside Phosphorylase (Deoxyguanosine), EC 2.4.2.1, 2.4.2.4
   Deoxyguanosine + phosphate <-> 2-Deoxy-D-ribose 1-phosphate + Guanine  (cytosol)
   Genes: (SMU97_RS06015 or SMU97_RS06005) or (deoD or WP_002265569.1 or WP_002264227.1)

8. Guanine Deaminase, EC 3.5.4.3
   Guanine + H2O + H+ -> Ammonium + Xanthine  (cytosol)
   Genes: WP_002306028.1 or SMU97_RS01465

9. Xanthine hydrolysis
   H2O + Xanthine <-> 5-Ureido-4-imidazole carboxylate + H+  (cytosol)
   Genes: SMU97_RS00830

10. Xanthine phosphoribosyltransferase, reversible, EC 2.4.2.22, 2.4.2.8
   Diphosphate + Xanthosine 5-phosphate <-> 5-Phospho-alpha-D-ribose 1-diphosphate + Xanthine  (cytosol)
   Genes: hpt or SMU97_RS03425

11. Purine-Nucleoside Phosphorylase (Guanosine), EC 2.4.2.1, 2.4.2.15
   Guanosine + phosphate <-> Guanine + alpha-D-Ribose 1-phosphate  (cytosol)
   Genes: (SMU97_RS06005 or SMU97_RS06015) or (WP_002264227.1 or deoD or WP_002265569.1)

12. Purine nucleoside:orthophosphate ribosyltransferase
   Nebularine + phosphate <-> Purine + alpha-D-Ribose 1-phosphate  (cytosol)
   Genes: deoD or WP_002265569.1 or WP_002264227.1

13. Urate-3-ribonucleoside:orthophosphate D-ribosyltransferase
   phosphate + Urate-3-ribonucleoside <-> alpha-D-Ribose 1-phosphate + Urate  (cytosol)
   Genes: SMU97_RS09485 or WP_002269274.1

14. N-Formiminoglycine hydroxylase
   N-Formimidoylglycine <-> 4-Imidazolone + H2O + H+  (cytosol)
   Genes: SMU97_RS00830

15. 5-Nucleotidase (IMP), EC 3.1.3.5, 3.1.3.99
   H2O + IMP -> Inosine + phosphate  (cytosol)
   Genes: SMU97_RS00855